EMBL GEMs Bacillus jeddahensis JCE: Glycolysis
Organism: Bacillus jeddahensis JCE
3 reactions and 2 genes.
The model file names no subsystems; reactions are grouped by the subsystem or pathway that their identifiers have in BiGG, VMH, KEGG or MetaCyc, so a group may be only a fragment of its pathway.

1. Dehydrogluconokinase (2DHGLCK), EC 2.7.1.13
   ATP + 2 H+ + 2-Dehydro-D-gluconate -> ADP + 6-Phospho-2-dehydro-D-gluconate  (cytosol)
   Genes: WP_040205992.1

2. Phosphogluconate 2 dehydrogenase (PGLCNDH), EC 1.1.1.43
   NADPH + 6-Phospho-2-dehydro-D-gluconate <-> 6-Phospho-D-gluconate + 2 H+ + NADP+  (cytosol)
   Genes: WP_040208875.1

3. GADktpp, EC 1.1.99.3
   FAD [cytosol] + D-Gluconate [periplasm] <-> FADH2 [cytosol] + 2-Dehydro-D-gluconate [periplasm]